Organism: Bos taurus
Category: Metabolite Pathway / Metabolic
Propagated by homology from SMP0026899

## Summary
A triglyceride (TG, triacylglycerol, TAG, or triacylglyceride) is an ester derived from glycerol and three fatty acids. Triglycerides are the main constituents of body fat in humans and other animals, as well as vegetable fat. They are also present in the blood to enable the bidirectional transference of adipose fat and blood glucose from the liver, and are a major component of human skin oils. (Wikipedia) De novo biosynthesis of triglycerides is also known as the phosphatidic acid pathway, and it is mainly associated with the liver and adipose tissue. All membrane-localized enzymes are coloured dark green in the image. First, dihydroxyacetone phosphate (or glycerone phosphate) from glycolysis is used by the cytosolic enzyme glycerol-3-phosphate dehydrogenase [NAD(+)] to synthesize sn-glycerol 3-phosphate. Second, the mitochondrial outer membrane enzyme glycerol-3-phosphate acyltransferase esterifies an acyl-group to the sn-1 position of sn-glycerol 3-phosphate to form 1-acyl-sn-glycerol 3-phosphate (lysophosphatidic acid or LPA). The next three steps are localized to the endoplasmic reticulum membrane. The enzyme 1-acyl-sn-glycerol-3-phosphate acyltransferase converts LPA into phosphatidic acid (1,2-diacyl-sn-glycerol 3-phosphate) by esterifying an acyl-group to the sn-2 position of the glycerol backbone. Next, magnesium-dependent phosphatidate phosphatase catalyzes the conversion of phosphatidic acid into diacylglycerol. Last, the enzyme diacylglycerol O-acyltransferase synthesizes triacylglycerol from diacylglycerol and a fatty acyl-CoA.

## Proteins
Glycerol-3-phosphate dehydrogenase [NAD(+)], cytoplasmic (GPD1, Q5EA88)

## Metabolites
Coenzyme A; Decanoyl-CoA; DG(10:0/19:0/0:0); Dihydroxyacetone phosphate; Glycerol 3-phosphate; Hydrogen Ion; LysoPA(10:0/0:0); NAD; NADH; Nonadecanoyl-CoA; PA(10:0/19:0); Phosphate; Tetradecanoyl-CoA ; TG(10:0/19:0/14:0); Water

## Reactions among these elements
1. Dihydroxyacetone phosphate + NADH => Glycerol 3-phosphate + NAD; catalysed by Glycerol-3-phosphate dehydrogenase [NAD(+)], cytoplasmic (GPD1)
2. Decanoyl-CoA + Glycerol 3-phosphate => Coenzyme A + LysoPA(10:0/0:0); catalysed by Glycerol-3-phosphate acyltransferase (GNPAT), glycerol-3-phosphate acyltransferase
3. LysoPA(10:0/0:0) + Nonadecanoyl-CoA => Coenzyme A + PA(10:0/19:0); catalysed by 1-Acyl-sn-glycerol-3-phosphate acyltransferase (AGPAT1)
4. PA(10:0/19:0) + Water => DG(10:0/19:0/0:0) + Phosphate; catalysed by Phosphatidate phosphatase
5. DG(10:0/19:0/0:0) + Tetradecanoyl-CoA  => TG(10:0/19:0/14:0) + Coenzyme A; catalysed by Diacylglycerol O-acyltransferase

## References
PMID 16305752, PMID 16276094, PMID 11860120, PMID 19393038, PMID 11827942, PMID 12077321

Pathway: De Novo Triacylglycerol Biosynthesis TG(10:0/19:0/14:0) (SMP0158706)